Organism: Pyramidobacter piscolens W5455
Category: Metabolic
Propagated by homology from PW000815

Description:
The biosynthesis of L-tryptophan begins with L-glutamine interacting with a chorismate through a anthranilate synthase which results in a L-glutamic acid, a pyruvic acid, a hydrogen ion and a 2-aminobenzoic acid. The aminobenzoic acid interacts with a phosphoribosyl pyrophosphate through an anthranilate synthase component II resulting in a pyrophosphate and a N-(5-phosphoribosyl)-anthranilate. The latter compound is then metabolized by an indole-3-glycerol phosphate synthase / phosphoribosylanthranilate isomerase resulting in a 1-(o-carboxyphenylamino)-1-deoxyribulose 5'-phosphate. This compound then interacts with a hydrogen ion through a indole-3-glycerol phosphate synthase / phosphoribosylanthranilate isomerase resulting in the release of carbon dioxide, a water molecule and a (1S,2R)-1-C-(indol-3-yl)glycerol 3-phosphate. The latter compound then interacts with a D-glyceraldehyde 3-phosphate and an Indole. The indole interacts with an L-serine through a tryptophan synthase, β subunit dimer resulting in a water molecule and an L-tryptophan. The metabolism of L-tryptophan starts with L-tryptophan being dehydrogenated by a tryptophanase / L-cysteine desulfhydrase resulting in the release of a hydrogen ion, an Indole and a 2-aminoacrylic acid. The latter compound is isomerized into a 2-iminopropanoate. This compound then interacts with a water molecule and a hydrogen ion spontaneously resulting in the release of an Ammonium and a pyruvic acid. The pyruvic acid then interacts with a coenzyme A through a NAD driven pyruvate dehydrogenase complex resulting in the release of a NADH, a carbon dioxide and an Acetyl-CoA

Pathway: Tryptophan Metabolism (PW685070)